119856.8 (emmamglass/Bacterial_Pathogens_GENRE_Database): Nitrogen metabolism
Organism: Francisella tularensis subsp. tularensis
3 reactions and 6 genes.
The model file names no subsystems; reactions are grouped by the subsystem or pathway that their identifiers have in BiGG, VMH, KEGG or MetaCyc, so a group may be only a fragment of its pathway.
Gene identifiers with a prefix, such as vna:PN96_19170, appear to be sequence matches in KEGG and can belong to other species.

1. ammonium-hydroxide:NADP+ oxidoreductase, EC 1.7.1.4
   Nitrite + 3 NADH + 4 H+ -> NH4OH + H2O + 3 NAD  (cytosol)
   Genes: vna:PN96_19170

2. ATP:carbamate phosphotransferase, EC 2.7.2.2
   Carbamate + ATP <-> ADP + Carbamoylphosphate  (cytosol)
   Genes: ftd:AS84_677 or pbk:Back11_63590 or ftd:AS84_676 or haxi:HAALTHF_04080n

3. reduced ferredoxin:dinitrogen oxidoreductase (ATP-hydrolysing), EC 1.18.6.1
   N2 + 16 H2O + 16 ATP + 8 Reducedferredoxin <-> 16 ADP + 16 Phosphate + 2 NH3 + 6 H+ + 8 Oxidizedferredoxin + H2  (cytosol)
   Genes: blab:EYS05_10065

Genes: vna:PN96_19170, ftd:AS84_677, pbk:Back11_63590, ftd:AS84_676, haxi:HAALTHF_04080n, blab:EYS05_10065